Citric Acid Cycle in an organism or community that the file does not name
Subsystem of iECBD_1354 (pascalaldo/bigg_models_data), a genome-scale metabolic model of an organism or community that the file does not name. It holds 14 reactions and 21 genes.

reaction | equation | compartment | EC | gene rule | PMID
fumarate reductase | 2-Demethylmenaquinol 8 + Fumarate => 2-Demethylmenaquinone 8 + Succinate | cytosol | 1.3.99.1 | ECBD_3878 and ECBD_3877 and ECBD_3876 and ECBD_3875 | -
succinyl-CoA synthetase (ADP-forming) | CoA + ATP + Succinate <=> ADP + Phosphate + Succinyl-CoA | cytosol | 6.2.1.5 | ECBD_2933 and ECBD_2932 | -
fumarase | Fumarate + H2O <=> L-Malate | cytosol | 4.2.1.2 | ECBD_2034 or ECBD_2035 | -
malate dehydrogenase | NAD+ + L-Malate <=> Oxaloacetate + NADH + H+ | cytosol | 1.1.1.299, 1.1.1.37 | ECBD_0511 | -
citrate synthase | Oxaloacetate + Acetyl-CoA + H2O => Citrate + CoA + H+ | cytosol | 2.3.3.1, 2.3.3.16, 2.3.3.3 | ECBD_2941 | -
aconitase (half-reaction A, Citrate hydro-lyase) | Citrate <=> cis-Aconitate + H2O | cytosol | 4.2.1.3 | ECBD_3501 or ECBD_2343 | -
aconitase (half-reaction B, Isocitrate hydro-lyase) | cis-Aconitate + H2O <=> Isocitrate | cytosol | 4.2.1.3 | ECBD_3501 or ECBD_2343 | -
isocitrate dehydrogenase (NADP) | NADP+ + Isocitrate <=> NADPH + 2-Oxoglutarate + CO2 | cytosol | 1.1.1.42 | ECBD_2463 | -
2-Oxogluterate dehydrogenase | NAD+ + 2-Oxoglutarate + CoA => CO2 + NADH + Succinyl-CoA | cytosol | 1.2.1.52, 1.2.4.2, 1.8.1.4 | ECBD_3503 and ECBD_2935 and ECBD_2934 | -
Citrate lyase | Citrate => Oxaloacetate + Acetate | cytosol | 4.1.3.6 | (ECBD_3037 and ECBD_3036 and ECBD_3035) and ECBD_3038 | -
malate oxidase | L-Malate + O2 <=> Oxaloacetate + Hydrogen peroxide | cytosol | 1.1.5.4 | - | -
Malate dehydrogenase (ubiquinone 8 as acceptor) | L-Malate + Ubiquinone-8 => Ubiquinol-8 + Oxaloacetate | cytosol | - | ECBD_1449 | -
Malate dehydrogenase (menaquinone 8 as acceptor) | Menaquinone 8 + L-Malate => Oxaloacetate + Menaquinol 8 | cytosol | - | ECBD_1449 | -
fumarate reductase | Menaquinol 8 + Fumarate => Menaquinone 8 + Succinate | cytosol | - | ECBD_3878 and ECBD_3877 and ECBD_3876 and ECBD_3875 | -

Genes: ECBD_3501, ECBD_2343, ECBD_3503, ECBD_2935, ECBD_2934, ECBD_3037, ECBD_3036, ECBD_3035, ECBD_3038, ECBD_2941, ECBD_3878, ECBD_3877, ECBD_3876, ECBD_3875, ECBD_2034, ECBD_2035, ECBD_2463, ECBD_0511, ECBD_1449, ECBD_2933, ECBD_2932